Respiration in Escherichia coli 042
Subsystem of Escherichia coli 042 (maitevs/proyecto_redes), a genome-scale metabolic model of Escherichia coli 042. It holds 15 reactions and 2 genes.
The model file names no subsystems; reactions are grouped by the subsystem or pathway that their identifiers have in BiGG, VMH, KEGG or MetaCyc, so a group may be only a fragment of its pathway.

1. Hydrogen:ferredoxin oxidoreductase
   Reduced-Ferredoxin -> Oxidized-Ferredoxin + Hydrogen  (cytosol)

2. Fe2 NAD oxidoreductase
   2 Fe2+ + H+ + NAD+ <-> 2 Fe3+ + NADH  (cytosol)
   Genes: EC042_RS04730

3. ATP synthase (four protons for one ATP), periplasmatic
   ADP [cytosol] + 4 H+ [periplasm] + phosphate [cytosol] -> ATP-energy [cytosol] + H2O [cytosol] + 3 H+ [cytosol]

4. NADH dehydrogenase (ubiquinone-8 & 3.5 protons), periplasmatic
   4.5 H+ [cytosol] + NADH [cytosol] + Ubiquinone-8 [cytosol] -> 3.5 H+ [periplasm] + NAD+ [cytosol] + Ubiquinol-8 [cytosol]

5. Formate dehydrogenase (quinone-8: 2 protons), periplasmatic
   Formate [cytosol] + 3 H+ [cytosol] + Ubiquinone-8 [cytosol] -> CO2 [cytosol] + 2 H+ [periplasm] + Ubiquinol-8 [cytosol]

6. Cytochrome oxidase, proton pump (Menaquinol), periplasmatic
   4 H+ [cytosol] + Menaquinol 8 [cytosol] + 0.5 O2 [cytosol] -> H2O [cytosol] + 4 H+ [periplasm] + Menaquinone 8 [cytosol]

7. Respiratory nitrate reductase, periplasmic (Menaquinol), periplasmatic
   Menaquinol 8 [cytosol] + Nitrate [periplasm] -> H2O [periplasm] + Menaquinone 8 [cytosol] + Nitrite [periplasm]

8. Ammonia-forming cytochrome c nitrite reductase, periplasmic (Menaquinol), periplasmatic
   2 H+ [periplasm] + 3 Menaquinol 8 [cytosol] + Nitrite [periplasm] -> 2 H2O [periplasm] + 3 Menaquinone 8 [cytosol] + Ammonium [periplasm]

9. Ammonia-forming cytochrome c nitrite reductase, periplasmic (Ubiquinol), periplasmatic
   2 H+ [periplasm] + Nitrite [periplasm] + 3 Ubiquinol-8 [cytosol] -> 2 H2O [periplasm] + Ammonium [periplasm] + 3 Ubiquinone-8 [cytosol]

10. Respiratory nitrate reductase, periplasmic (Ubiquinol), periplasmatic
   Nitrate [periplasm] + Ubiquinol-8 [cytosol] -> H2O [periplasm] + Nitrite [periplasm] + Ubiquinone-8 [cytosol]

11. Trimethylamine N-oxide reductase menaquinol 8 (extracellular) irreversible, periplasmatic
   H+ [periplasm] + Menaquinol 8 [cytosol] + Trimethylamine-N-oxide [periplasm] -> H2O [periplasm] + Menaquinone 8 [cytosol] + Trimethylamine [periplasm]

12. Trimethylamine N-oxide reductase demethylmenaquinol 8 (extracellular), periplasmatic
   2-Demethylmenaquinol 8 [cytosol] + H+ [periplasm] + Trimethylamine-N-oxide [periplasm] <-> 2-Demethylmenaquinone 8 [cytosol] + H2O [periplasm] + Trimethylamine [periplasm]

13. Sn-glycerol 3-phosphate:quinone oxidoreductase
   Glycerol 3-phosphate + Chinone <-> Dihydroxyacetone phosphate + Hydroquinone  (cytosol)
   Genes: WP_000448151.1

14. Dimethyl sulfoxide reductase (2-demethylmenaquinone), periplasmatic
   2-Demethylmenaquinol 8 [cytosol] + Dimethyl sulfoxide [periplasm] -> 2-Demethylmenaquinone 8 [cytosol] + Dimethyl sulfide [periplasm] + H2O [periplasm]

15. Dimethyl sulfoxide reductase (Menaquinol), periplasmatic
   Dimethyl sulfoxide [periplasm] + Menaquinol 8 [cytosol] -> Dimethyl sulfide [periplasm] + H2O [periplasm] + Menaquinone 8 [cytosol]